# Metabolic pathways - Balaenoptera acutorostrata scammoni (minke whale) (part 1 of 14)
KEGG pathway bacu01100
Organism: Balaenoptera acutorostrata scammoni (minke whale) (Eukaryotes > Animals > Mammals > Artiodactyla)
Genes are placed on KEGG's reference pathway by orthology. The organism may not use every step.
Class: Pathway map

Fatty acid biosynthesis, elongation (module M00083, complete in this genome)
1) Acetyl-[acyl-carrier protein] + Malonyl-[acyl-carrier protein] <=> Acetoacetyl-[acp]. Acetyl-[acyl-carrier protein] + Malonyl-[acyl-carrier protein] <=> Acetoacetyl-[acp] + CO2 + Acyl-carrier protein (R04355, EC 2.3.1.179, 2.3.1.85). Catalysed by fatty acid synthase, animal type: FASN (103017465); 3-oxoacyl-[acyl-carrier-protein] synthase II: OXSM (103002814).
2) Acetoacetyl-[acp] <=> (3R)-3-Hydroxybutanoyl-[acyl-carrier protein]. (3R)-3-Hydroxybutanoyl-[acyl-carrier protein] + NADP+ <=> Acetoacetyl-[acp] + NADPH + H+ (R04533, EC 2.3.1.85, 1.1.1.-). Catalysed by fatty acid synthase, animal type: FASN; carbonyl reductase 4 / 3-oxoacyl-[acyl-carrier protein] reductase beta subunit: CBR4 (103016221).
3) (3R)-3-Hydroxybutanoyl-[acyl-carrier protein] <=> But-2-enoyl-[acyl-carrier protein]. (3R)-3-Hydroxybutanoyl-[acyl-carrier protein] <=> But-2-enoyl-[acyl-carrier protein] + H2O (R04428, EC 2.3.1.85). Catalysed by fatty acid synthase, animal type: FASN.
4) But-2-enoyl-[acyl-carrier protein] <=> Butyryl-[acp]. Butyryl-[acp] + NADP+ <=> But-2-enoyl-[acyl-carrier protein] + NADPH + H+ (R04430, EC 2.3.1.85, 1.3.1.-). Catalysed by fatty acid synthase, animal type: FASN; mitochondrial enoyl-[acyl-carrier protein] reductase / trans-2-enoyl-CoA reductase: MECR (103008492).
5) Butyryl-[acp] + Malonyl-[acyl-carrier protein] <=> 3-Oxohexanoyl-[acp]. Butyryl-[acp] + Malonyl-[acyl-carrier protein] <=> 3-Oxohexanoyl-[acp] + CO2 + Acyl-carrier protein (R04952, EC 2.3.1.179, 2.3.1.85). Catalysed by fatty acid synthase, animal type: FASN; 3-oxoacyl-[acyl-carrier-protein] synthase II: OXSM.
6) 3-Oxohexanoyl-[acp] <=> (3R)-3-Hydroxyhexanoyl-[acyl-carrier protein]. (3R)-3-Hydroxyhexanoyl-[acyl-carrier protein] + NADP+ <=> 3-Oxohexanoyl-[acp] + NADPH + H+ (R04953, EC 2.3.1.85, 1.1.1.-). Catalysed by fatty acid synthase, animal type: FASN; carbonyl reductase 4 / 3-oxoacyl-[acyl-carrier protein] reductase beta subunit: CBR4.
7) (3R)-3-Hydroxyhexanoyl-[acyl-carrier protein] <=> trans-Hex-2-enoyl-[acp]. (3R)-3-Hydroxyhexanoyl-[acyl-carrier protein] <=> trans-Hex-2-enoyl-[acp] + H2O (R04954, EC 2.3.1.85). Catalysed by fatty acid synthase, animal type: FASN.
8) trans-Hex-2-enoyl-[acp] <=> Hexanoyl-[acp]. Hexanoyl-[acp] + NADP+ <=> trans-Hex-2-enoyl-[acp] + NADPH + H+ (R04956, EC 2.3.1.85, 1.3.1.-). Catalysed by fatty acid synthase, animal type: FASN; mitochondrial enoyl-[acyl-carrier protein] reductase / trans-2-enoyl-CoA reductase: MECR.
9) Hexanoyl-[acp] + Malonyl-[acyl-carrier protein] <=> 3-Oxooctanoyl-[acp]. Hexanoyl-[acp] + Malonyl-[acyl-carrier protein] <=> 3-Oxooctanoyl-[acp] + CO2 + Acyl-carrier protein (R04957, EC 2.3.1.179, 2.3.1.85). Catalysed by fatty acid synthase, animal type: FASN; 3-oxoacyl-[acyl-carrier-protein] synthase II: OXSM.
10) 3-Oxooctanoyl-[acp] <=> (3R)-3-Hydroxyoctanoyl-[acyl-carrier protein]. (3R)-3-Hydroxyoctanoyl-[acyl-carrier protein] + NADP+ <=> 3-Oxooctanoyl-[acp] + NADPH + H+ (R04536, EC 2.3.1.85, 1.1.1.-). Catalysed by fatty acid synthase, animal type: FASN; carbonyl reductase 4 / 3-oxoacyl-[acyl-carrier protein] reductase beta subunit: CBR4.
11) (3R)-3-Hydroxyoctanoyl-[acyl-carrier protein] <=> trans-Oct-2-enoyl-[acp]. (3R)-3-Hydroxyoctanoyl-[acyl-carrier protein] <=> trans-Oct-2-enoyl-[acp] + H2O (R04537, EC 2.3.1.85). Catalysed by fatty acid synthase, animal type: FASN.
12) trans-Oct-2-enoyl-[acp] <=> Octanoyl-[acp]. Octanoyl-[acp] + NADP+ <=> trans-Oct-2-enoyl-[acp] + NADPH + H+ (R04959, EC 2.3.1.85, 1.3.1.-). Catalysed by fatty acid synthase, animal type: FASN; mitochondrial enoyl-[acyl-carrier protein] reductase / trans-2-enoyl-CoA reductase: MECR.
13) Octanoyl-[acp] + Malonyl-[acyl-carrier protein] <=> 3-Oxodecanoyl-[acp]. Octanoyl-[acp] + Malonyl-[acyl-carrier protein] <=> 3-Oxodecanoyl-[acp] + CO2 + Acyl-carrier protein (R04960, EC 2.3.1.179, 2.3.1.85). Catalysed by fatty acid synthase, animal type: FASN; 3-oxoacyl-[acyl-carrier-protein] synthase II: OXSM.
14) 3-Oxodecanoyl-[acp] <=> (3R)-3-Hydroxydecanoyl-[acyl-carrier protein]. (3R)-3-Hydroxydecanoyl-[acyl-carrier protein] + NADP+ <=> 3-Oxodecanoyl-[acp] + NADPH (R04534, EC 2.3.1.85, 1.1.1.-). Catalysed by fatty acid synthase, animal type: FASN; carbonyl reductase 4 / 3-oxoacyl-[acyl-carrier protein] reductase beta subunit: CBR4.
15) (3R)-3-Hydroxydecanoyl-[acyl-carrier protein] <=> trans-Dec-2-enoyl-[acp]. (3R)-3-Hydroxydecanoyl-[acyl-carrier protein] <=> trans-Dec-2-enoyl-[acp] + H2O (R04535, EC 2.3.1.85). Catalysed by fatty acid synthase, animal type: FASN.
16) trans-Dec-2-enoyl-[acp] <=> Decanoyl-[acp]. Decanoyl-[acp] + NADP+ <=> trans-Dec-2-enoyl-[acp] + NADPH + H+ (R04962, EC 2.3.1.85, 1.3.1.-). Catalysed by fatty acid synthase, animal type: FASN; mitochondrial enoyl-[acyl-carrier protein] reductase / trans-2-enoyl-CoA reductase: MECR.
17) Decanoyl-[acp] + Malonyl-[acyl-carrier protein] <=> 3-Oxododecanoyl-[acp]. Decanoyl-[acp] + Malonyl-[acyl-carrier protein] <=> 3-Oxododecanoyl-[acp] + CO2 + Acyl-carrier protein (R04963, EC 2.3.1.179, 2.3.1.85). Catalysed by fatty acid synthase, animal type: FASN; 3-oxoacyl-[acyl-carrier-protein] synthase II: OXSM.
18) 3-Oxododecanoyl-[acp] <=> (3R)-3-Hydroxydodecanoyl-[acyl-carrier protein]. (3R)-3-Hydroxydodecanoyl-[acyl-carrier protein] + NADP+ <=> 3-Oxododecanoyl-[acp] + NADPH + H+ (R04964, EC 2.3.1.85, 1.1.1.-). Catalysed by fatty acid synthase, animal type: FASN; carbonyl reductase 4 / 3-oxoacyl-[acyl-carrier protein] reductase beta subunit: CBR4.
19) (3R)-3-Hydroxydodecanoyl-[acyl-carrier protein] <=> trans-Dodec-2-enoyl-[acp]. (3R)-3-Hydroxydodecanoyl-[acyl-carrier protein] <=> trans-Dodec-2-enoyl-[acp] + H2O (R04965, EC 2.3.1.85). Catalysed by fatty acid synthase, animal type: FASN.
20) trans-Dodec-2-enoyl-[acp] <=> Dodecanoyl-[acyl-carrier protein]. Dodecanoyl-[acyl-carrier protein] + NADP+ <=> trans-Dodec-2-enoyl-[acp] + NADPH + H+ (R04725, EC 2.3.1.85, 1.3.1.-). Catalysed by fatty acid synthase, animal type: FASN; mitochondrial enoyl-[acyl-carrier protein] reductase / trans-2-enoyl-CoA reductase: MECR.
21) Dodecanoyl-[acyl-carrier protein] + Malonyl-[acyl-carrier protein] <=> 3-Oxotetradecanoyl-[acp]. Dodecanoyl-[acyl-carrier protein] + Malonyl-[acyl-carrier protein] <=> 3-Oxotetradecanoyl-[acp] + CO2 + Acyl-carrier protein (R04726, EC 2.3.1.179, 2.3.1.85). Catalysed by fatty acid synthase, animal type: FASN; 3-oxoacyl-[acyl-carrier-protein] synthase II: OXSM.
22) 3-Oxotetradecanoyl-[acp] <=> (3R)-3-Hydroxytetradecanoyl-[acyl-carrier protein]. (3R)-3-Hydroxytetradecanoyl-[acyl-carrier protein] + NADP+ <=> 3-Oxotetradecanoyl-[acp] + NADPH + H+ (R04566, EC 2.3.1.85, 1.1.1.-). Catalysed by fatty acid synthase, animal type: FASN; carbonyl reductase 4 / 3-oxoacyl-[acyl-carrier protein] reductase beta subunit: CBR4.
23) (3R)-3-Hydroxytetradecanoyl-[acyl-carrier protein] <=> trans-Tetradec-2-enoyl-[acp]. (3R)-3-Hydroxytetradecanoyl-[acyl-carrier protein] <=> trans-Tetradec-2-enoyl-[acp] + H2O (R04568, EC 2.3.1.85). Catalysed by fatty acid synthase, animal type: FASN.
24) trans-Tetradec-2-enoyl-[acp] <=> Tetradecanoyl-[acp]. Tetradecanoyl-[acp] + NADP+ <=> trans-Tetradec-2-enoyl-[acp] + NADPH + H+ (R04967, EC 2.3.1.85, 1.3.1.-). Catalysed by fatty acid synthase, animal type: FASN; mitochondrial enoyl-[acyl-carrier protein] reductase / trans-2-enoyl-CoA reductase: MECR.
25) Tetradecanoyl-[acp] + Malonyl-[acyl-carrier protein] <=> 3-Oxohexadecanoyl-[acp]. Tetradecanoyl-[acp] + Malonyl-[acyl-carrier protein] <=> 3-Oxohexadecanoyl-[acp] + CO2 + Acyl-carrier protein (R04968, EC 2.3.1.179, 2.3.1.85). Catalysed by fatty acid synthase, animal type: FASN; 3-oxoacyl-[acyl-carrier-protein] synthase II: OXSM.
26) 3-Oxohexadecanoyl-[acp] <=> (3R)-3-Hydroxypalmitoyl-[acyl-carrier protein]. (3R)-3-Hydroxypalmitoyl-[acyl-carrier protein] + NADP+ <=> 3-Oxohexadecanoyl-[acp] + NADPH + H+ (R04543, EC 2.3.1.85, 1.1.1.-). Catalysed by fatty acid synthase, animal type: FASN; carbonyl reductase 4 / 3-oxoacyl-[acyl-carrier protein] reductase beta subunit: CBR4.
27) (3R)-3-Hydroxypalmitoyl-[acyl-carrier protein] <=> trans-Hexadec-2-enoyl-[acp]. (3R)-3-Hydroxypalmitoyl-[acyl-carrier protein] <=> trans-Hexadec-2-enoyl-[acp] + H2O (R04544, EC 2.3.1.85). Catalysed by fatty acid synthase, animal type: FASN.
28) trans-Hexadec-2-enoyl-[acp] <=> Hexadecanoyl-[acp]. Hexadecanoyl-[acp] + NADP+ <=> trans-Hexadec-2-enoyl-[acp] + NADPH + H+ (R04970, EC 2.3.1.85, 1.3.1.-). Catalysed by fatty acid synthase, animal type: FASN; mitochondrial enoyl-[acyl-carrier protein] reductase / trans-2-enoyl-CoA reductase: MECR.

beta-Oxidation (module M00087, complete in this genome)
1) Palmitoyl-CoA <=> trans-Hexadec-2-enoyl-CoA. Palmitoyl-CoA + FAD <=> trans-Hexadec-2-enoyl-CoA + FADH2 (R01279, EC 1.3.3.6, 1.3.8.7, 1.3.8.8, 1.3.8.9). Catalysed by acyl-CoA oxidase: ACOX1 (102998639), ACOX3 (103015927); acyl-CoA dehydrogenase: ACADM (103019579); long-chain-acyl-CoA dehydrogenase: ACADL (103002780); very long chain acyl-CoA dehydrogenase: ACADVL (103000307).
2) trans-Hexadec-2-enoyl-CoA <=> (S)-3-Hydroxyhexadecanoyl-CoA. (S)-3-Hydroxyhexadecanoyl-CoA <=> trans-Hexadec-2-enoyl-CoA + H2O (R04738, EC 4.2.1.17). Catalysed by enoyl-CoA hydratase: ECHS1 (103020372); enoyl-CoA hydratase / 3-hydroxyacyl-CoA dehydrogenase / 3,2-trans-enoyl-CoA isomerase: EHHADH (102997304); enoyl-CoA hydratase / long-chain 3-hydroxyacyl-CoA dehydrogenase: HADHA (103001885).
3) (S)-3-Hydroxyhexadecanoyl-CoA <=> 3-Oxopalmitoyl-CoA. (S)-3-Hydroxyhexadecanoyl-CoA + NAD+ <=> 3-Oxopalmitoyl-CoA + NADH + H+ (R04737, EC 1.1.1.211, 1.1.1.35). Catalysed by 3-hydroxyacyl-CoA dehydrogenase: HADH (103020566); enoyl-CoA hydratase / 3-hydroxyacyl-CoA dehydrogenase / 3,2-trans-enoyl-CoA isomerase: EHHADH; enoyl-CoA hydratase / long-chain 3-hydroxyacyl-CoA dehydrogenase: HADHA.
4) 3-Oxopalmitoyl-CoA <=> Tetradecanoyl-CoA + Acetyl-CoA. Tetradecanoyl-CoA + Acetyl-CoA <=> CoA + 3-Oxopalmitoyl-CoA (R03991, EC 2.3.1.16). Catalysed by acetyl-CoA acyltransferase 2: ACAA2 (103010085); acetyl-CoA acyltransferase: HADHB (103002167); acetyl-CoA acyltransferase 1: ACAA1 (103013122).
5) Tetradecanoyl-CoA <=> trans-Tetradec-2-enoyl-CoA. Tetradecanoyl-CoA + FAD <=> trans-Tetradec-2-enoyl-CoA + FADH2 (R03990, EC 1.3.3.6, 1.3.8.7, 1.3.8.8, 1.3.8.9). Catalysed by acyl-CoA oxidase: ACOX1, ACOX3; acyl-CoA dehydrogenase: ACADM; long-chain-acyl-CoA dehydrogenase: ACADL; very long chain acyl-CoA dehydrogenase: ACADVL.
6) trans-Tetradec-2-enoyl-CoA <=> (S)-3-Hydroxytetradecanoyl-CoA. (S)-3-Hydroxytetradecanoyl-CoA <=> trans-Tetradec-2-enoyl-CoA + H2O (R04740, EC 4.2.1.17). Catalysed by enoyl-CoA hydratase: ECHS1; enoyl-CoA hydratase / 3-hydroxyacyl-CoA dehydrogenase / 3,2-trans-enoyl-CoA isomerase: EHHADH; enoyl-CoA hydratase / long-chain 3-hydroxyacyl-CoA dehydrogenase: HADHA.
7) (S)-3-Hydroxytetradecanoyl-CoA <=> 3-Oxotetradecanoyl-CoA. (S)-3-Hydroxytetradecanoyl-CoA + NAD+ <=> 3-Oxotetradecanoyl-CoA + NADH (R04739, EC 1.1.1.211, 1.1.1.35). Catalysed by 3-hydroxyacyl-CoA dehydrogenase: HADH; enoyl-CoA hydratase / 3-hydroxyacyl-CoA dehydrogenase / 3,2-trans-enoyl-CoA isomerase: EHHADH; enoyl-CoA hydratase / long-chain 3-hydroxyacyl-CoA dehydrogenase: HADHA.
8) 3-Oxotetradecanoyl-CoA <=> Lauroyl-CoA + Acetyl-CoA. Lauroyl-CoA + Acetyl-CoA <=> CoA + 3-Oxotetradecanoyl-CoA (R03858, EC 2.3.1.16). Catalysed by acetyl-CoA acyltransferase 2: ACAA2; acetyl-CoA acyltransferase: HADHB; acetyl-CoA acyltransferase 1: ACAA1.
9) Lauroyl-CoA <=> 2-trans-Dodecenoyl-CoA. Lauroyl-CoA + FAD <=> 2-trans-Dodecenoyl-CoA + FADH2 (R03857, EC 1.3.3.6, 1.3.8.7, 1.3.8.8). Catalysed by acyl-CoA oxidase: ACOX1, ACOX3; acyl-CoA dehydrogenase: ACADM; long-chain-acyl-CoA dehydrogenase: ACADL.
10) 2-trans-Dodecenoyl-CoA <=> (S)-3-Hydroxydodecanoyl-CoA. (S)-3-Hydroxydodecanoyl-CoA <=> 2-trans-Dodecenoyl-CoA + H2O (R04170, EC 4.2.1.17). Catalysed by enoyl-CoA hydratase: ECHS1; enoyl-CoA hydratase / 3-hydroxyacyl-CoA dehydrogenase / 3,2-trans-enoyl-CoA isomerase: EHHADH; enoyl-CoA hydratase / long-chain 3-hydroxyacyl-CoA dehydrogenase: HADHA.
11) (S)-3-Hydroxydodecanoyl-CoA <=> 3-Oxododecanoyl-CoA. (S)-3-Hydroxydodecanoyl-CoA + NAD+ <=> 3-Oxododecanoyl-CoA + NADH + H+ (R04741, EC 1.1.1.211, 1.1.1.35). Catalysed by 3-hydroxyacyl-CoA dehydrogenase: HADH; enoyl-CoA hydratase / 3-hydroxyacyl-CoA dehydrogenase / 3,2-trans-enoyl-CoA isomerase: EHHADH; enoyl-CoA hydratase / long-chain 3-hydroxyacyl-CoA dehydrogenase: HADHA.
12) 3-Oxododecanoyl-CoA <=> Decanoyl-CoA + Acetyl-CoA. Decanoyl-CoA + Acetyl-CoA <=> CoA + 3-Oxododecanoyl-CoA (R04742, EC 2.3.1.16). Catalysed by acetyl-CoA acyltransferase 2: ACAA2; acetyl-CoA acyltransferase: HADHB; acetyl-CoA acyltransferase 1: ACAA1.
13) Decanoyl-CoA <=> trans-Dec-2-enoyl-CoA. Decanoyl-CoA + FAD <=> trans-Dec-2-enoyl-CoA + FADH2 (R04754, EC 1.3.3.6, 1.3.8.7, 1.3.8.8). Catalysed by acyl-CoA oxidase: ACOX1, ACOX3; acyl-CoA dehydrogenase: ACADM; long-chain-acyl-CoA dehydrogenase: ACADL.
14) trans-Dec-2-enoyl-CoA <=> (S)-Hydroxydecanoyl-CoA. (S)-Hydroxydecanoyl-CoA <=> trans-Dec-2-enoyl-CoA + H2O (R04744, EC 4.2.1.17). Catalysed by enoyl-CoA hydratase: ECHS1; enoyl-CoA hydratase / 3-hydroxyacyl-CoA dehydrogenase / 3,2-trans-enoyl-CoA isomerase: EHHADH; enoyl-CoA hydratase / long-chain 3-hydroxyacyl-CoA dehydrogenase: HADHA.
15) (S)-Hydroxydecanoyl-CoA <=> 3-Oxodecanoyl-CoA. (S)-Hydroxydecanoyl-CoA + NAD+ <=> 3-Oxodecanoyl-CoA + NADH + H+ (R04743, EC 1.1.1.211, 1.1.1.35). Catalysed by 3-hydroxyacyl-CoA dehydrogenase: HADH; enoyl-CoA hydratase / 3-hydroxyacyl-CoA dehydrogenase / 3,2-trans-enoyl-CoA isomerase: EHHADH; enoyl-CoA hydratase / long-chain 3-hydroxyacyl-CoA dehydrogenase: HADHA.
16) 3-Oxodecanoyl-CoA <=> Octanoyl-CoA + Acetyl-CoA. Octanoyl-CoA + Acetyl-CoA <=> CoA + 3-Oxodecanoyl-CoA (R03778, EC 2.3.1.16). Catalysed by acetyl-CoA acyltransferase 2: ACAA2; acetyl-CoA acyltransferase: HADHB; acetyl-CoA acyltransferase 1: ACAA1.
17) Octanoyl-CoA <=> trans-Oct-2-enoyl-CoA. Octanoyl-CoA + FAD <=> trans-Oct-2-enoyl-CoA + FADH2 (R03777, EC 1.3.3.6, 1.3.8.7, 1.3.8.8). Catalysed by acyl-CoA oxidase: ACOX1, ACOX3; acyl-CoA dehydrogenase: ACADM; long-chain-acyl-CoA dehydrogenase: ACADL.
18) trans-Oct-2-enoyl-CoA <=> (S)-3-Hydroxyoctanoyl-CoA. (S)-3-Hydroxyoctanoyl-CoA <=> trans-Oct-2-enoyl-CoA + H2O (R04746, EC 4.2.1.17). Catalysed by enoyl-CoA hydratase: ECHS1; enoyl-CoA hydratase / 3-hydroxyacyl-CoA dehydrogenase / 3,2-trans-enoyl-CoA isomerase: EHHADH; enoyl-CoA hydratase / long-chain 3-hydroxyacyl-CoA dehydrogenase: HADHA.
19) (S)-3-Hydroxyoctanoyl-CoA <=> 3-Oxooctanoyl-CoA. (S)-3-Hydroxyoctanoyl-CoA + NAD+ <=> 3-Oxooctanoyl-CoA + NADH + H+ (R04745, EC 1.1.1.211, 1.1.1.35). Catalysed by 3-hydroxyacyl-CoA dehydrogenase: HADH; enoyl-CoA hydratase / 3-hydroxyacyl-CoA dehydrogenase / 3,2-trans-enoyl-CoA isomerase: EHHADH; enoyl-CoA hydratase / long-chain 3-hydroxyacyl-CoA dehydrogenase: HADHA.
20) 3-Oxooctanoyl-CoA <=> Hexanoyl-CoA + Acetyl-CoA. Hexanoyl-CoA + Acetyl-CoA <=> CoA + 3-Oxooctanoyl-CoA (R04747, EC 2.3.1.16). Catalysed by acetyl-CoA acyltransferase 2: ACAA2; acetyl-CoA acyltransferase: HADHB; acetyl-CoA acyltransferase 1: ACAA1.
21) Hexanoyl-CoA <=> trans-Hex-2-enoyl-CoA. Hexanoyl-CoA + FAD <=> trans-Hex-2-enoyl-CoA + FADH2 (R04751, EC 1.3.3.6, 1.3.8.1, 1.3.8.5, 1.3.8.7, 1.3.8.8). Catalysed by acyl-CoA oxidase: ACOX1, ACOX3; butyryl-CoA dehydrogenase: ACADS (103010876); acyl-CoA dehydrogenase: ACADM; long-chain-acyl-CoA dehydrogenase: ACADL; short-chain 2-methylacyl-CoA dehydrogenase: ACADSB (102999342).
22) trans-Hex-2-enoyl-CoA <=> (S)-Hydroxyhexanoyl-CoA. (S)-Hydroxyhexanoyl-CoA <=> trans-Hex-2-enoyl-CoA + H2O (R04749, EC 4.2.1.17). Catalysed by enoyl-CoA hydratase: ECHS1; enoyl-CoA hydratase / 3-hydroxyacyl-CoA dehydrogenase / 3,2-trans-enoyl-CoA isomerase: EHHADH; enoyl-CoA hydratase / long-chain 3-hydroxyacyl-CoA dehydrogenase: HADHA.
23) (S)-Hydroxyhexanoyl-CoA <=> 3-Oxohexanoyl-CoA. (S)-Hydroxyhexanoyl-CoA + NAD+ <=> 3-Oxohexanoyl-CoA + NADH + H+ (R04748, EC 1.1.1.211, 1.1.1.35). Catalysed by 3-hydroxyacyl-CoA dehydrogenase: HADH; enoyl-CoA hydratase / 3-hydroxyacyl-CoA dehydrogenase / 3,2-trans-enoyl-CoA isomerase: EHHADH; enoyl-CoA hydratase / long-chain 3-hydroxyacyl-CoA dehydrogenase: HADHA.
24) 3-Oxohexanoyl-CoA <=> Butanoyl-CoA + Acetyl-CoA. Acetyl-CoA + Butanoyl-CoA <=> CoA + 3-Oxohexanoyl-CoA (R01177, EC 2.3.1.16, 2.3.1.9). Catalysed by acetyl-CoA C-acetyltransferase: ACAT1 (103001263), ACAT2 (103009818); acetyl-CoA acyltransferase 2: ACAA2; acetyl-CoA acyltransferase: HADHB; acetyl-CoA acyltransferase 1: ACAA1.
25) Butanoyl-CoA <=> Crotonoyl-CoA. Butanoyl-CoA + FAD <=> FADH2 + Crotonoyl-CoA (R01175, EC 1.3.3.6, 1.3.8.1, 1.3.8.7). Catalysed by acyl-CoA oxidase: ACOX1, ACOX3; butyryl-CoA dehydrogenase: ACADS; acyl-CoA dehydrogenase: ACADM; short-chain 2-methylacyl-CoA dehydrogenase: ACADSB.
26) Crotonoyl-CoA <=> (S)-3-Hydroxybutanoyl-CoA. (S)-3-Hydroxybutanoyl-CoA <=> Crotonoyl-CoA + H2O (R03026, EC 4.2.1.17). Catalysed by enoyl-CoA hydratase: ECHS1; enoyl-CoA hydratase / 3-hydroxyacyl-CoA dehydrogenase / 3,2-trans-enoyl-CoA isomerase: EHHADH; enoyl-CoA hydratase / long-chain 3-hydroxyacyl-CoA dehydrogenase: HADHA.
27) (S)-3-Hydroxybutanoyl-CoA <=> Acetoacetyl-CoA. (S)-3-Hydroxybutanoyl-CoA + NAD+ <=> Acetoacetyl-CoA + NADH + H+ (R01975, EC 1.1.1.35). Catalysed by 3-hydroxyacyl-CoA dehydrogenase: HADH; enoyl-CoA hydratase / 3-hydroxyacyl-CoA dehydrogenase / 3,2-trans-enoyl-CoA isomerase: EHHADH.
28) Acetoacetyl-CoA <=> Acetyl-CoA. 2 Acetyl-CoA <=> CoA + Acetoacetyl-CoA (R00238, EC 2.3.1.16, 2.3.1.9). Catalysed by acetyl-CoA C-acetyltransferase: ACAT1, ACAT2; acetyl-CoA acyltransferase 2: ACAA2; acetyl-CoA acyltransferase: HADHB; acetyl-CoA acyltransferase 1: ACAA1.

Fatty acid elongation in mitochondria (module M00085, complete in this genome)
1) Acyl-CoA + Acetyl-CoA => 3-Oxoacyl-CoA. Acyl-CoA + Acetyl-CoA <=> CoA + 3-Oxoacyl-CoA (R00391, EC 2.3.1.16). Catalysed by acetyl-CoA acyltransferase 2: ACAA2; acetyl-CoA acyltransferase: HADHB.
2) 3-Oxoacyl-CoA => (3S)-3-Hydroxyacyl-CoA. (3S)-3-Hydroxyacyl-CoA + NAD+ <=> 3-Oxoacyl-CoA + NADH + H+ (R01778, EC 1.1.1.211, 1.1.1.35). Catalysed by 3-hydroxyacyl-CoA dehydrogenase: HADH; enoyl-CoA hydratase / long-chain 3-hydroxyacyl-CoA dehydrogenase: HADHA.
3) (3S)-3-Hydroxyacyl-CoA => trans-2,3-Dehydroacyl-CoA. (3S)-3-Hydroxyacyl-CoA <=> trans-2,3-Dehydroacyl-CoA + H2O (R02685, EC 4.2.1.17). Catalysed by enoyl-CoA hydratase: ECHS1; enoyl-CoA hydratase / long-chain 3-hydroxyacyl-CoA dehydrogenase: HADHA.
4) trans-2,3-Dehydroacyl-CoA => Acyl-CoA. Acyl-CoA + NADP+ <=> trans-2,3-Dehydroacyl-CoA + NADPH + H+ (R07162, EC 1.3.1.38). Catalysed by mitochondrial enoyl-[acyl-carrier protein] reductase / trans-2-enoyl-CoA reductase: MECR.
5) From the substrate of step 1: Butanoyl-CoA + Acetyl-CoA <=> 3-Oxohexanoyl-CoA. Reaction R01177 (ACAT1, ACAT2, ACAA2, HADHB, ACAA1), as in step 24 of module M00087.
6) 3-Oxohexanoyl-CoA <=> (S)-Hydroxyhexanoyl-CoA. Reaction R04748 (HADH, EHHADH, HADHA), as in step 23 of module M00087.
7) (S)-Hydroxyhexanoyl-CoA <=> trans-Hex-2-enoyl-CoA. Reaction R04749 (ECHS1, EHHADH, HADHA), as in step 22 of module M00087.
8) trans-Hex-2-enoyl-CoA <=> Hexanoyl-CoA. trans-Hex-2-enoyl-CoA + NADPH + H+ <=> Hexanoyl-CoA + NADP+ (R06985, EC 1.3.1.38). Catalysed by mitochondrial enoyl-[acyl-carrier protein] reductase / trans-2-enoyl-CoA reductase: MECR.
9) Hexanoyl-CoA + Acetyl-CoA <=> 3-Oxooctanoyl-CoA. Reaction R04747 (ACAA2, HADHB, ACAA1), as in step 20 of module M00087.
10) 3-Oxooctanoyl-CoA <=> (S)-3-Hydroxyoctanoyl-CoA. Reaction R04745 (HADH, EHHADH, HADHA), as in step 19 of module M00087.
11) (S)-3-Hydroxyoctanoyl-CoA <=> trans-Oct-2-enoyl-CoA. Reaction R04746 (ECHS1, EHHADH, HADHA), as in step 18 of module M00087.
12) trans-Oct-2-enoyl-CoA <=> Octanoyl-CoA. Octanoyl-CoA + NADP+ <=> trans-Oct-2-enoyl-CoA + NADPH + H+ (R03776, EC 1.3.1.38). Catalysed by mitochondrial enoyl-[acyl-carrier protein] reductase / trans-2-enoyl-CoA reductase: MECR.
13) Octanoyl-CoA + Acetyl-CoA <=> 3-Oxodecanoyl-CoA. Reaction R03778 (ACAA2, HADHB, ACAA1), as in step 16 of module M00087.
14) 3-Oxodecanoyl-CoA <=> (S)-Hydroxydecanoyl-CoA. Reaction R04743 (HADH, EHHADH, HADHA), as in step 15 of module M00087.
15) (S)-Hydroxydecanoyl-CoA <=> trans-Dec-2-enoyl-CoA. Reaction R04744 (ECHS1, EHHADH, HADHA), as in step 14 of module M00087.
16) trans-Dec-2-enoyl-CoA <=> Decanoyl-CoA. Decanoyl-CoA + NADP+ <=> trans-Dec-2-enoyl-CoA + NADPH + H+ (R04753, EC 1.3.1.38). Catalysed by mitochondrial enoyl-[acyl-carrier protein] reductase / trans-2-enoyl-CoA reductase: MECR.
17) Decanoyl-CoA + Acetyl-CoA <=> 3-Oxododecanoyl-CoA. Reaction R04742 (ACAA2, HADHB, ACAA1), as in step 12 of module M00087.
18) 3-Oxododecanoyl-CoA <=> (S)-3-Hydroxydodecanoyl-CoA. Reaction R04741 (HADH, EHHADH, HADHA), as in step 11 of module M00087.
19) (S)-3-Hydroxydodecanoyl-CoA <=> 2-trans-Dodecenoyl-CoA. Reaction R04170 (ECHS1, EHHADH, HADHA), as in step 10 of module M00087.
20) 2-trans-Dodecenoyl-CoA <=> Lauroyl-CoA. Lauroyl-CoA + NADP+ <=> 2-trans-Dodecenoyl-CoA + NADPH + H+ (R03856, EC 1.3.1.38). Catalysed by mitochondrial enoyl-[acyl-carrier protein] reductase / trans-2-enoyl-CoA reductase: MECR.
21) Lauroyl-CoA + Acetyl-CoA <=> 3-Oxotetradecanoyl-CoA. Reaction R03858 (ACAA2, HADHB, ACAA1), as in step 8 of module M00087.
22) 3-Oxotetradecanoyl-CoA <=> (S)-3-Hydroxytetradecanoyl-CoA. Reaction R04739 (HADH, EHHADH, HADHA), as in step 7 of module M00087.
23) (S)-3-Hydroxytetradecanoyl-CoA <=> trans-Tetradec-2-enoyl-CoA. Reaction R04740 (ECHS1, EHHADH, HADHA), as in step 6 of module M00087.
24) trans-Tetradec-2-enoyl-CoA <=> Tetradecanoyl-CoA. Tetradecanoyl-CoA + NADP+ <=> trans-Tetradec-2-enoyl-CoA + NADPH + H+ (R03989, EC 1.3.1.38). Catalysed by mitochondrial enoyl-[acyl-carrier protein] reductase / trans-2-enoyl-CoA reductase: MECR.
25) Tetradecanoyl-CoA + Acetyl-CoA <=> 3-Oxopalmitoyl-CoA. Reaction R03991 (ACAA2, HADHB, ACAA1), as in step 4 of module M00087.
26) 3-Oxopalmitoyl-CoA <=> (S)-3-Hydroxyhexadecanoyl-CoA. Reaction R04737 (HADH, EHHADH, HADHA), as in step 3 of module M00087.
27) (S)-3-Hydroxyhexadecanoyl-CoA <=> trans-Hexadec-2-enoyl-CoA. Reaction R04738 (ECHS1, EHHADH, HADHA), as in step 2 of module M00087.
28) trans-Hexadec-2-enoyl-CoA <=> Palmitoyl-CoA. Palmitoyl-CoA + NADP+ <=> trans-Hexadec-2-enoyl-CoA + NADPH + H+ (R01278, EC 1.3.1.38). Catalysed by mitochondrial enoyl-[acyl-carrier protein] reductase / trans-2-enoyl-CoA reductase: MECR.

Cholesterol biosynthesis, FPP => cholesterol (module M00101, complete in this genome)
1) trans,trans-Farnesyl diphosphate <=> Presqualene diphosphate. 2 trans,trans-Farnesyl diphosphate <=> Diphosphate + Presqualene diphosphate (R00702, EC 2.5.1.21). Catalysed by farnesyl-diphosphate farnesyltransferase: FDFT1 (102999512).
2) Presqualene diphosphate <=> Squalene. Presqualene diphosphate + NADPH + H+ <=> Diphosphate + Squalene + NADP+ (R02872, EC 2.5.1.21). Catalysed by farnesyl-diphosphate farnesyltransferase: FDFT1.
3) Squalene <=> (S)-2,3-Epoxysqualene. Squalene + Oxygen + [Reduced NADPH---hemoprotein reductase] <=> (S)-2,3-Epoxysqualene + [Oxidized NADPH---hemoprotein reductase] + H2O (R02874, EC 1.14.14.17). Catalysed by squalene monooxygenase: SQLE (103015244).
4) (S)-2,3-Epoxysqualene <=> Lanosterol (R03199, EC 5.4.99.7). Catalysed by lanosterol synthase: LSS (103005228).
5) Lanosterol <=> 4,4-Dimethyl-5alpha-cholesta-8,14,24-trien-3beta-ol. Lanosterol + 3 [Reduced NADPH---hemoprotein reductase] + 3 Oxygen <=> 4,4-Dimethyl-5alpha-cholesta-8,14,24-trien-3beta-ol + Formate + 3 [Oxidized NADPH---hemoprotein reductase] + 4 H2O (R05640, EC 1.14.14.154). Catalysed by sterol 14alpha-demethylase: 103016503.
6) 4,4-Dimethyl-5alpha-cholesta-8,14,24-trien-3beta-ol <=> 14-Demethyllanosterol. 14-Demethyllanosterol + NADP+ <=> 4,4-Dimethyl-5alpha-cholesta-8,14,24-trien-3beta-ol + NADPH + H+ (R05639, EC 1.3.1.70). Catalysed by Delta14-sterol reductase: TM7SF2 (103018459); Delta14-sterol reductase (lamin-B receptor): LBR (103005659).
7) 14-Demethyllanosterol <=> 4alpha-Methylzymosterol-4-carboxylate. 14-Demethyllanosterol + 6 Ferrocytochrome b5 + 3 Oxygen + 6 H+ <=> 4alpha-Methylzymosterol-4-carboxylate + 6 Ferricytochrome b5 + 4 H2O (R07509, EC 1.14.18.9). Catalysed by methylsterol monooxygenase: MSMO1 (103002999).
8) 4alpha-Methylzymosterol-4-carboxylate <=> 3-Keto-4-methylzymosterol. 4alpha-Methylzymosterol-4-carboxylate + NADP+ <=> 3-Keto-4-methylzymosterol + NADPH + H+ + CO2 (R07494, EC 1.1.1.170). Catalysed by sterol-4alpha-carboxylate 3-dehydrogenase (decarboxylating): NSDHL (103020703).
9) 3-Keto-4-methylzymosterol <=> 4alpha-Methylzymosterol. 3-Keto-4-methylzymosterol + NADPH + H+ <=> 4alpha-Methylzymosterol + NADP+ (R07495, EC 1.1.1.270). Catalysed by 17beta-estradiol 17-dehydrogenase / 3beta-hydroxysteroid 3-dehydrogenase: HSD17B7 (103014331).
10) 4alpha-Methylzymosterol <=> 4alpha-Carboxy-5alpha-cholesta-8,24-dien-3beta-ol. 4alpha-Methylzymosterol + 6 Ferrocytochrome b5 + 3 Oxygen + 6 H+ <=> 4alpha-Carboxy-5alpha-cholesta-8,24-dien-3beta-ol + 6 Ferricytochrome b5 + 4 H2O (R12403, EC 1.14.18.9). Catalysed by methylsterol monooxygenase: MSMO1.
11) 4alpha-Carboxy-5alpha-cholesta-8,24-dien-3beta-ol <=> Zymosterone. 4alpha-Carboxy-5alpha-cholesta-8,24-dien-3beta-ol + NADP+ <=> Zymosterone + NADPH + H+ + CO2 (R12404, EC 1.1.1.170). Catalysed by sterol-4alpha-carboxylate 3-dehydrogenase (decarboxylating): NSDHL.
12) Zymosterone <=> Zymosterol. Zymosterone + NADPH + H+ <=> Zymosterol + NADP+ (R12405, EC 1.1.1.270). Catalysed by 17beta-estradiol 17-dehydrogenase / 3beta-hydroxysteroid 3-dehydrogenase: HSD17B7.
13) Zymosterol <=> 5alpha-Cholest-8-en-3beta-ol. Zymosterol + NADPH + H+ <=> 5alpha-Cholest-8-en-3beta-ol + NADP+ (R07498, EC 1.3.1.72). Catalysed by Delta24-sterol reductase: DHCR24 (102997333).
14) 5alpha-Cholest-8-en-3beta-ol <=> Lathosterol. Lathosterol <=> 5alpha-Cholest-8-en-3beta-ol (R03353, EC 5.3.3.5). Catalysed by cholestenol Delta-isomerase: EBP (103004802).
15) Lathosterol <=> 7-Dehydrocholesterol. Lathosterol + 2 Ferrocytochrome b5 + Oxygen + 2 H+ <=> 7-Dehydrocholesterol + 2 Ferricytochrome b5 + 2 H2O (R07215, EC 1.14.19.20). Catalysed by Delta7-sterol 5-desaturase: SC5D (103004682).
16) 7-Dehydrocholesterol <=> Cholesterol. Cholesterol + NAD+ <=> 7-Dehydrocholesterol + NADH + H+ (R01451, EC 1.3.1.21). Catalysed by 7-dehydrocholesterol reductase: DHCR7 (103016099). Alternatively: Cholesterol + NADP+ <=> 7-Dehydrocholesterol + NADPH + H+ (R01456, EC 1.3.1.21). Catalysed by 7-dehydrocholesterol reductase: DHCR7.

Citrate cycle (TCA cycle, Krebs cycle) (module M00009, complete in this genome)
1) Acetyl-CoA + Oxaloacetate <=> Citrate. Citrate + CoA <=> Acetyl-CoA + H2O + Oxaloacetate (R00351, EC 2.3.3.1). Catalysed by citrate synthase: CS (102998810).
2) Citrate <=> Isocitrate. Citrate <=> cis-Aconitate + H2O (R01325, EC 4.2.1.3). Catalysed by aconitate hydratase: ACO2 (103001245), ACO1 (103020313). Then: Isocitrate <=> cis-Aconitate + H2O (R01900, EC 4.2.1.3). Catalysed by aconitate hydratase: ACO2, ACO1. Alternatively: Citrate <=> Isocitrate (R01324, EC 4.2.1.3). Catalysed by aconitate hydratase: ACO2, ACO1.
3) Isocitrate <=> 2-Oxoglutarate. Isocitrate + NADP+ <=> Oxalosuccinate + NADPH + H+ (R01899, EC 1.1.1.42). Catalysed by isocitrate dehydrogenase: IDH2 (103003463), IDH1 (103019163). Then: Oxalosuccinate <=> 2-Oxoglutarate + CO2 (R00268, EC 1.1.1.42). Catalysed by isocitrate dehydrogenase: IDH2, IDH1. Alternatively: Isocitrate + NADP+ <=> 2-Oxoglutarate + CO2 + NADPH + H+ (R00267, EC 1.1.1.42). Catalysed by isocitrate dehydrogenase: IDH2, IDH1. Alternatively: Isocitrate + NAD+ <=> 2-Oxoglutarate + CO2 + NADH + H+ (R00709, EC 1.1.1.41). Catalysed by isocitrate dehydrogenase (NAD+): IDH3B (102998515), IDH3G (103016817), IDH3A (103018652).
4) 2-Oxoglutarate + Enzyme N6-(lipoyl)lysine => [Dihydrolipoyllysine-residue succinyltransferase] S-succinyldihydrolipoyllysine. 2-Oxoglutarate + Thiamin diphosphate <=> 3-Carboxy-1-hydroxypropyl-ThPP + CO2 (R00621, EC 1.2.4.2). Catalysed by 2-oxoglutarate dehydrogenase E1 component: OGDH (103003053), OGDHL (103016698). Then: 3-Carboxy-1-hydroxypropyl-ThPP + Enzyme N6-(lipoyl)lysine <=> [Dihydrolipoyllysine-residue succinyltransferase] S-succinyldihydrolipoyllysine + Thiamin diphosphate (R03316, EC 1.2.4.2). Catalysed by 2-oxoglutarate dehydrogenase E1 component: OGDH, OGDHL. Alternatively: 2-Oxoglutarate + Enzyme N6-(lipoyl)lysine <=> [Dihydrolipoyllysine-residue succinyltransferase] S-succinyldihydrolipoyllysine + CO2 (R01700, EC 1.2.4.2). Catalysed by 2-oxoglutarate dehydrogenase E1 component: OGDH, OGDHL.
